Cardiolipin Biosynthesis CL(8:0/10:0/a-13:0/18:2(9Z,11Z)) (SMP0304462)

Organism: Mus musculus
Category: Metabolite Pathway / Metabolic

Summary
Cardiolipin (CL) is an important component of the inner mitochondrial membrane where it constitutes about 20% of the total lipid composition. It is essential for the optimal function of numerous enzymes that are involved in mitochondrial energy metabolism (Wikipedia). Cardiolipin biosynthesis occurs mainly in the mitochondria, but there also exists an alternative synthesis route for CDP-diacylglycerol that takes place in the endoplasmic reticulum. This second route may supplement this pathway. All membrane-localized enzymes are coloured dark green in the image. First, dihydroxyacetone phosphate (or glycerone phosphate) from glycolysis is used by the cytosolic enzyme glycerol-3-phosphate dehydrogenase [NAD(+)] to synthesize sn-glycerol 3-phosphate. Second, the mitochondrial outer membrane enzyme glycerol-3-phosphate acyltransferase esterifies an acyl-group to the sn-1 position of sn-glycerol 3-phosphate to form 1-acyl-sn-glycerol 3-phosphate (lysophosphatidic acid or LPA). Third, the enzyme 1-acyl-sn-glycerol-3-phosphate acyltransferase converts LPA into phosphatidic acid (PA or 1,2-diacyl-sn-glycerol 3-phosphate) by esterifying an acyl-group to the sn-2 position of the glycerol backbone. PA is then transferred to the inner mitochondrial membrane to continue cardiolipin synthesis. Fourth, magnesium-dependent phosphatidate cytidylyltransferase catalyzes the conversion of PA into CDP-diacylglycerol. Fifth, CDP-diacylglycerol--glycerol-3-phosphate 3-phosphatidyltransferase synthesizes phosphatidylglycerophosphate (PGP). Sixth, phosphatidylglycerophosphatase and protein-tyrosine phosphatase dephosphorylates PGP to form phosphatidylglycerol (PG). Last, cardiolipin synthase catalyzes the synthesis of cardiolipin by transferring a phosphatidyl group from a second CDP-diacylglycerol to PG. It requires a divalent metal cation cofactor.

Reactions among these elements
1. Dihydroxyacetone phosphate + NADH => Glycerol 3-phosphate + NAD; catalysed by Glycerol-3-phosphate dehydrogenase [NAD(+)], cytoplasmic (Gpd1)
2. Octanoyl-CoA + Glycerol 3-phosphate => Coenzyme A + LysoPA(8:0/0:0); catalysed by Glycerol-3-phosphate acyltransferase (Gpam)

Proteins
Glycerol-3-phosphate dehydrogenase [NAD(+)], cytoplasmic (Gpd1, P13707); Glycerol-3-phosphate dehydrogenase [NAD(+)], cytoplasmic (Gpd1, Q5DTS5); 1-Acyl-sn-glycerol-3-phosphate acyltransferase epsilon (Agpat5, Q9D1E8); 1-acyl-sn-glycerol-3-phosphate acyltransferase epsilon (Agpat5, Q8CGN6); Phosphatidate cytidylyltransferase 2 (Cds2, Q99L43); Phosphatidate cytidylyltransferase 2 (Cds2, Q6NSU1); CDP-diacylglycerol--glycerol-3-phosphate 3-phosphatidyltransferase, mitochondrial (Pgs1, Q8BHF7); CDP-diacylglycerol--glycerol-3-phosphate 3-phosphatidyltransferase, mitochondrial (Pgs1, Q8R4R7); Phosphatidylglycerophosphatase and protein-tyrosine phosphatase 1 (Ptpmt1, Q66GT5); Phosphatidylglycerophosphatase and protein-tyrosine phosphatase 1 (Ptpmt1, Q9D622); Glycerol-3-phosphate acyltransferase; Cardiolipin synthase

Genes in the diagram
Gpam, Crls1

Metabolites
CDP-DG(a-13:0/18:2(9Z,11Z)); Coenzyme A; Cytidine monophosphate; Cytidine triphosphate; Decanoyl-CoA; Dihydroxyacetone phosphate; Glycerol 3-phosphate; Hydrogen Ion; LysoPA(8:0/0:0); NAD; NADH; Octanoyl-CoA; PA(8:0/10:0); PG(16:0/16:0); Phosphate; Pyrophosphate; Water

References
PMID 3027100, PMID 3755721, PMID 3015943, PMID 1721057, PMID 16682971, PMID 16141072